C5-Branched dibasic acid metabolism - Sphingobium sp. AntQ-1
KEGG pathway spag00660
Organism: Sphingobium sp. AntQ-1 (Prokaryotes > Bacteria > Alphaproteobacteria > Sphingobium)
Genes are placed on KEGG's reference pathway by orthology. The organism may not use every step.
Only part of this genome's gene assignments is listed here.
Class: Metabolism > Carbohydrate metabolism

Isoleucine biosynthesis, pyruvate => 2-oxobutanoate (module M00535, partly present)
1) Pyruvate => (R)-2-Methylmalate. Reaction R07399.
2) (R)-2-Methylmalate <=> 2-Methylmaleate. (R)-2-Methylmalate <=> 2-Methylmaleate + H2O (R03896, EC 4.2.1.35). Catalysed by 3-isopropylmalate/(R)-2-methylmalate dehydratase large subunit: leuC_1 (sphantq_01232), leuC_2 (sphantq_04745); 3-isopropylmalate/(R)-2-methylmalate dehydratase small subunit: leuD1_1 (sphantq_01230), leuD1_2 (sphantq_04744).
3) 2-Methylmaleate <=> D-erythro-3-Methylmalate. 2-Methylmaleate + H2O <=> D-erythro-3-Methylmalate (R03898, EC 4.2.1.35). Catalysed by 3-isopropylmalate/(R)-2-methylmalate dehydratase large subunit: leuC_1, leuC_2; 3-isopropylmalate/(R)-2-methylmalate dehydratase small subunit: leuD1_1, leuD1_2.
4) D-erythro-3-Methylmalate <=> 2-Oxobutanoate. 2-Oxobutanoate + CO2 + NADH + H+ <=> D-erythro-3-Methylmalate + NAD+ (R00994, EC 1.1.1.85). Catalysed by 3-isopropylmalate dehydrogenase: leuB (sphantq_03693).

Further reactions
- Pyruvate => Parapyruvate. Parapyruvate <=> 2 Pyruvate (R00008, EC 4.1.3.17). Catalysed by 4-hydroxy-4-methyl-2-oxoglutarate aldolase: ligK (sphantq_03935).
- Pyruvate => (S)-2-Acetolactate. (S)-2-Acetolactate + CO2 <=> 2 Pyruvate (R00226, EC 2.2.1.6). Catalysed by acetolactate synthase I/II/III large subunit: ilvI (sphantq_00286); acetolactate synthase I/III small subunit: ilvH (sphantq_00288).
- Itaconate <=> Itaconyl-CoA. ATP + Itaconate + CoA <=> ADP + Orthophosphate + Itaconyl-CoA (R02404, EC 6.2.1.5). Catalysed by succinyl-CoA synthetase alpha subunit: sucD (sphantq_02644); succinyl-CoA synthetase beta subunit: sucC (sphantq_00953).
